One subsystem of AGORA2 Proteus mirabilis WGLW4, a genome-scale metabolic model of Proteus mirabilis WGLW4, version 2.01: 13 reactions and 19 genes.
Reactions are grouped by the subsystem they have in other AGORA2 strains.

- N6-(1,2-Dicarboxyethyl)-AMP <-> AMP + Fumarate in the cytoplasm. adenylsuccinate lyase (EC 4.3.2.2), encoded by WP_004246680.1 or WP_004247115.1 or HMPREF1310_RS12740 or HMPREF1310_RS11505 or WP_004252122.1 or HMPREF1310_RS01545 or HMPREF1310_RS01545 or WP_004252122.1 or HMPREF1310_RS11505 or WP_004246680.1 or WP_004247115.1 or HMPREF1310_RS12740. Rhea 16856; KEGG R01083; MetaNetX MNXR95493.
- (S)-2-[5-Amino-1-(5-phospho-D-ribosyl)imidazole-4-carboxamido]succinate <-> 5-Amino-1-(5-Phospho-D-ribosyl)imidazole-4-carboxamide + Fumarate in the cytoplasm. adenylosuccinate lyase (EC 4.3.2.2), encoded by WP_004247115.1 or WP_004246680.1 or HMPREF1310_RS12740 or HMPREF1310_RS01545 or WP_004252122.1 or HMPREF1310_RS11505 or HMPREF1310_RS11505 or WP_004252122.1 or HMPREF1310_RS01545 or WP_004247115.1 or WP_004246680.1 or HMPREF1310_RS12740. MetaNetX MNXR95494.
- 10-Formyltetrahydrofolate + 5-Amino-1-(5-Phospho-D-ribosyl)imidazole-4-carboxamide <-> 5-Formamido-1-(5-phospho-D-ribosyl)imidazole-4-carboxamide + 5,6,7,8-Tetrahydrofolate in the cytoplasm. Phosphoribosylaminoimidazolecarboxamide Formyltransferase (EC 2.1.2.3), encoded by 1125693.3.513_12.peg. Rhea 22195; KEGG R04560; MetaNetX MNXR95639.
- Water + IMP <-> 5-Formamido-1-(5-phospho-D-ribosyl)imidazole-4-carboxamide in the cytoplasm. IMP Cyclohydrolase (EC 2.1.2.3, 3.5.4.10), encoded by 1125693.3.513_12.peg. Rhea 18448; KEGG R01127; MetaNetX MNXR100783.
- L-glutamine + Water + 5-Phospho-alpha-D-ribose 1-diphosphate -> L-glutamate + Diphosphate + 5-Phospho-beta-D-ribosylamine in the cytoplasm. Glutamine Phosphoribosyldiphosphate Amidotransferase (EC 2.4.2.14), encoded by 1125693.3.1360.peg. Rhea 14908; KEGG R01072; MetaNetX MNXR100287.
- ATP + Glycine + 5-Phospho-beta-D-ribosylamine -> ADP + N1-(5-Phospho-D-ribosyl)glycinamide + proton + hydrogenphosphate in the cytoplasm. phosphoribosylglycinamide synthetase (EC 6.3.4.13), encoded by 1125693.3.512.peg. MetaNetX MNXR69784.
- 10-Formyltetrahydrofolate + N1-(5-Phospho-D-ribosyl)glycinamide -> N2-Formyl-N1-(5-phospho-D-ribosyl)glycinamide + proton + 5,6,7,8-Tetrahydrofolate in the cytoplasm. phosphoribosylglycinamide formyltransferase, irreversible (EC 2.1.2.2), encoded by 1125693.3.1570_3.peg or 1125693.3.927_4.peg. MetaNetX MNXR2551.
- ATP + N2-Formyl-N1-(5-phospho-D-ribosyl)glycinamide + L-glutamine + Water -> ADP + 2-(Formamido)-N1-(5-phospho-D-ribosyl)acetamidine + L-glutamate + proton + hydrogenphosphate in the cytoplasm. Phosphoribosylformylglycinamidine Synthase (EC 6.3.5.3), encoded by 1125693.3.1262_5_6.peg or 1125693.3.1262_5_6.peg. MetaNetX MNXR103165.
- ATP + 2-(Formamido)-N1-(5-phospho-D-ribosyl)acetamidine -> ADP + 5-amino-1-(5-phospho-D-ribosyl)imidazole + 2 proton + hydrogenphosphate in the cytoplasm. phosphoribosylaminoimidazole synthase (EC 6.3.3.1), encoded by 1125693.3.1571_8.peg. MetaNetX MNXR103157.
- 5-amino-1-(5-phospho-D-ribosyl)imidazole + ATP + Bicarbonate -> 5-amino-1-(5-phospho-D-ribosyl)imidazole-4-carboxylate + ADP + proton + hydrogenphosphate in the cytoplasm. Phosphoribosylaminoimidazole carboxylase (EC 4.1.1.21), encoded by 1125693.3.951_9.peg or 1125693.3.952_22.peg. MetaNetX MNXR79878.
- 5-amino-1-(5-phospho-D-ribosyl)imidazole-4-carboxylate + L-aspartate + ATP -> (S)-2-[5-Amino-1-(5-phospho-D-ribosyl)imidazole-4-carboxamido]succinate + ADP + proton + hydrogenphosphate in the cytoplasm. phosphoribosylaminoimidazolesuccinocarboxamide synthase (EC 6.3.2.6), encoded by 1125693.3.1584_10.peg. MetaNetX MNXR103158.
- ATP + Formate + N1-(5-Phospho-D-ribosyl)glycinamide -> ADP + N2-Formyl-N1-(5-phospho-D-ribosyl)glycinamide + proton + hydrogenphosphate in the cytoplasm. GAR transformylase-T (EC 2.1.2.-), encoded by HMPREF1310_RS04700 or WP_004250286.1. MetaNetX MNXR2552.
- ATP + Inosine -> ADP + proton + IMP in the cytoplasm. Insosine Kinase (EC 2.7.1.73), encoded by HMPREF1310_RS04725. Rhea 21143; KEGG R01131; MetaNetX MNXR100845.

Genes: WP_004246680.1, WP_004247115.1, HMPREF1310_RS12740, HMPREF1310_RS11505, WP_004252122.1, HMPREF1310_RS01545, 1125693.3.513_12.peg, 1125693.3.951_9.peg, 1125693.3.952_22.peg, 1125693.3.1570_3.peg, 1125693.3.927_4.peg, HMPREF1310_RS04700, WP_004250286.1, 1125693.3.1360.peg, HMPREF1310_RS04725, 1125693.3.512.peg, 1125693.3.1571_8.peg, 1125693.3.1584_10.peg, 1125693.3.1262_5_6.peg

Subsystem: Purine synthesis